One subsystem of halo_metacycmodel_80 (Halo-GEM), a genome-scale metabolic model of an organism that the file does not name: 8 reactions and 13 genes.

reaction | equation | compartment | EC | gene rule | PMID
NADP+-dependent succinate-semialdehyde dehydrogenase;succinate semialdehyde dehydrogenase;succinate-semialdehyde dehydrogenase (NADP+) | NADP+ + succinate semialdehyde + H2O => NADPH + 2 H+ + succinate | system | 1.2.1.79 | g0506 or g1462 | -
malate synthase;malate synthase G;Malate synthase G GlcB;malate synthase A | acetyl-CoA + glyoxylate + H2O => CoA + (S)-malate + H+ | system | 2.3.3.9 | g1771 | -
fumarase;fumarate hydratase;fumarase C;fumarase A;fumarase B | (S)-malate <=> fumarate + H2O | system | 4.2.1.2 | g3660 or g3905 | -
malate dehydrogenase;malate dehydrogenase (NAD-linked);malate dehydrogenase (NAD) | (S)-malate + NAD+ <=> NADH + oxaloacetate + H+ | system | 1.1.1.37 | g0610 | -
citrate synthase | acetyl-CoA + oxaloacetate + H2O => citrate + CoA + H+ | system | 2.3.3.16, 2.3.3.1 | g3026 | -
citrate hydro-lyase;citrate dehydratase;citrate hydro-lyase (cis-aconitate-forming);aconitase;aconitate hydratase;Cytoplasmic aconitate hydratase | citrate <=> cis-aconitate + H2O | system | - | g1296 or g1297 or g3230 or g3688 or g3689 | -
D-threo-isocitrate hydro-lyase (cis-aconitate-forming);aconitate hydratase;aconitase | cis-aconitate + H2O <=> D-threo-isocitrate | system | - | g1297 or g3689 | -
isocitrate dehydrogenase;NADP-dependent isocitrate dehydrogenase;NADP+-dependent isocitrate dehydrogenase | NADP+ + D-threo-isocitrate <=> 2-oxoglutarate + CO2 + NADPH | system | 1.1.1.42 | g3080 | -

Subsystem: TCA cycle IV (2-oxoglutarate decarboxylase)